A KEGG organism pathway
Organism: Citrobacter sp. FDAARGOS_156 (Prokaryotes > Bacteria > Enterobacteria > Citrobacter)
Genes are placed on KEGG's reference pathway by orthology. The organism may not use every step.

## Reaction sequence 1
1. L-Glutamate => L-Glutamyl-tRNA(Glu). tRNA(Glu) + L-Glutamate + ATP <=> L-Glutamyl-tRNA(Glu) + Diphosphate + AMP (R05578, EC 6.1.1.17). Catalysed by glutamyl-tRNA synthetase: AL515_16295.
2. L-Glutamyl-tRNA(Glu) => (S)-4-Amino-5-oxopentanoate. L-Glutamyl-tRNA(Glu) + NADPH + H+ <=> (S)-4-Amino-5-oxopentanoate + tRNA(Glu) + NADP+ (R04109, EC 1.2.1.70). Catalysed by glutamyl-tRNA reductase: AL515_13460.
3. (S)-4-Amino-5-oxopentanoate => 5-Aminolevulinate. 5-Aminolevulinate <=> (S)-4-Amino-5-oxopentanoate (R02272, EC 5.4.3.8). Catalysed by glutamate-1-semialdehyde 2,1-aminomutase: hemL (AL515_05525).
4. 5-Aminolevulinate => Porphobilinogen. 2 5-Aminolevulinate <=> Porphobilinogen + 2 H2O (R00036, EC 4.2.1.24). Catalysed by porphobilinogen synthase: AL515_06535.
5. Porphobilinogen => Hydroxymethylbilane. 4 Porphobilinogen + H2O <=> Hydroxymethylbilane + 4 Ammonia (R00084, EC 2.5.1.61). Catalysed by hydroxymethylbilane synthase: AL515_01690.
6. Hydroxymethylbilane => Uroporphyrinogen III. Hydroxymethylbilane <=> Uroporphyrinogen III + H2O (R03165, EC 4.2.1.75). Catalysed by uroporphyrinogen-III synthase: AL515_01685.
7. Uroporphyrinogen III => Coproporphyrinogen III. Uroporphyrinogen III <=> Coproporphyrinogen III + 4 CO2 (R03197, EC 4.1.1.37). Catalysed by uroporphyrinogen decarboxylase: AL515_02635.
8. Coproporphyrinogen III => Protoporphyrinogen IX. Coproporphyrinogen III + Oxygen <=> Protoporphyrinogen IX + 2 CO2 + 2 H2O (R03220, EC 1.3.3.3). Catalysed by coproporphyrinogen III oxidase: AL515_16710. Alternatively: Coproporphyrinogen III + 2 S-Adenosyl-L-methionine <=> Protoporphyrinogen IX + 2 CO2 + 2 L-Methionine + 2 5'-Deoxyadenosine (R06895, EC 1.3.98.3). Catalysed by oxygen-independent coproporphyrinogen III oxidase: hemN (AL515_01975).
9. Protoporphyrinogen IX => Protoporphyrin. Protoporphyrinogen IX + 3 Quinone <=> Protoporphyrin + 3 Hydroquinone (R09489, EC 1.3.5.3). Catalysed by menaquinone-dependent protoporphyrinogen oxidase: AL515_01900.
10. Protoporphyrin => Heme. Protoporphyrin + Fe2+ <=> Heme + 2 H+ (R00310, EC 4.98.1.1). Catalysed by protoporphyrin/coproporphyrin ferrochelatase: AL515_07110.

## Reaction sequence 2
1. Cob(II)yrinate a,c diamide => Adenosyl cobyrinate a,c diamide. 2 ATP + 2 Cob(II)yrinate a,c diamide + [Reduced NADPH---hemoprotein reductase] <=> 2 Triphosphate + 2 Adenosyl cobyrinate a,c diamide + [Oxidized NADPH---hemoprotein reductase] (R12184, EC 2.5.1.17). Catalysed by cob(I)alamin adenosyltransferase: AL515_20260; cob(I)alamin adenosyltransferase: cobO (AL515_08220), cobO (AL515_13155).
2. Adenosyl cobyrinate a,c diamide => Adenosyl cobyrinate hexaamide. Adenosyl cobyrinate a,c diamide + 4 L-Glutamine + 4 ATP + 4 H2O <=> Adenosyl cobyrinate hexaamide + 4 L-Glutamate + 4 Orthophosphate + 4 ADP (R05225, EC 6.3.5.10). Catalysed by adenosylcobyric acid synthase: AL515_10155.
3. Adenosyl cobyrinate hexaamide => Adenosyl cobinamide. ATP + Adenosyl cobyrinate hexaamide + (R)-1-Aminopropan-2-ol <=> ADP + Orthophosphate + Adenosyl cobinamide (R07302, EC 6.3.1.10). Catalysed by adenosylcobinamide-phosphate synthase: AL515_10080.
4. Adenosyl cobinamide => Adenosyl cobinamide phosphate. Adenosyl cobinamide + ATP <=> Adenosyl cobinamide phosphate + ADP (R05221, EC 2.7.1.156). Catalysed by adenosylcobinamide kinase / adenosylcobinamide-phosphate guanylyltransferase: AL515_10160. Alternatively: Adenosyl cobinamide + GTP <=> Adenosyl cobinamide phosphate + GDP (R06558, EC 2.7.1.156). Catalysed by adenosylcobinamide kinase / adenosylcobinamide-phosphate guanylyltransferase: AL515_10160.
* Alternative to steps 3-4: Adenosyl cobyrinate hexaamide => Adenosyl cobinamide phosphate. Adenosyl cobyrinate hexaamide + D-1-Aminopropan-2-ol O-phosphate + ATP <=> Adenosyl cobinamide phosphate + ADP + Orthophosphate (R06529, EC 6.3.1.10). Catalysed by adenosylcobinamide-phosphate synthase: AL515_10080.
5. Adenosyl cobinamide phosphate => Adenosine-GDP-cobinamide. Adenosyl cobinamide phosphate + GTP <=> Adenosine-GDP-cobinamide + Diphosphate (R05222, EC 2.7.7.62). Catalysed by adenosylcobinamide kinase / adenosylcobinamide-phosphate guanylyltransferase: AL515_10160.
6. New starting compound: Dimethylbenzimidazole => N1-(5-Phospho-alpha-D-ribosyl)-5,6-dimethylbenzimidazole. Nicotinate D-ribonucleotide + Dimethylbenzimidazole <=> Nicotinate + N1-(5-Phospho-alpha-D-ribosyl)-5,6-dimethylbenzimidazole + H+ (R04148, EC 2.4.2.21). Catalysed by nicotinate-nucleotide--dimethylbenzimidazole phosphoribosyltransferase: cobT (AL515_10170).
7. N1-(5-Phospho-alpha-D-ribosyl)-5,6-dimethylbenzimidazole => alpha-Ribazole. N1-(5-Phospho-alpha-D-ribosyl)-5,6-dimethylbenzimidazole + H2O <=> alpha-Ribazole + Orthophosphate (R04594, EC 3.1.3.73). Catalysed by alpha-ribazole phosphatase: AL515_07840.
8. Adenosine-GDP-cobinamide + alpha-Ribazole => Cobamide coenzyme. Cobamide coenzyme + GMP <=> Adenosine-GDP-cobinamide + alpha-Ribazole (R05223, EC 2.7.8.26). Catalysed by adenosylcobinamide-GDP ribazoletransferase: AL515_10165.

## Reaction sequence 3
1. L-Glutamyl-tRNA(Glu) => (S)-4-Amino-5-oxopentanoate. Reaction R04109 (AL515_13460), as in step 2 of reaction sequence 1.
2. (S)-4-Amino-5-oxopentanoate => 5-Aminolevulinate. Reaction R02272 (hemL), as in step 3 of reaction sequence 1.
3. 5-Aminolevulinate => Porphobilinogen. Reaction R00036 (AL515_06535), as in step 4 of reaction sequence 1.
4. Porphobilinogen => Hydroxymethylbilane. Reaction R00084 (AL515_01690), as in step 5 of reaction sequence 1.
5. Hydroxymethylbilane => Uroporphyrinogen III. Reaction R03165 (AL515_01685), as in step 6 of reaction sequence 1.
6. Uroporphyrinogen III => Precorrin 2. 2 S-Adenosyl-L-methionine + Uroporphyrinogen III <=> 2 S-Adenosyl-L-homocysteine + Precorrin 2 (R03194, EC 2.1.1.107). Catalysed by uroporphyrin-III C-methyltransferase / precorrin-2 dehydrogenase / sirohydrochlorin ferrochelatase: cobA (AL515_21595); uroporphyrin-III C-methyltransferase: cobA (AL515_08210); uroporphyrin-III C-methyltransferase: AL515_01680.
7. Precorrin 2 => Sirohydrochlorin. Precorrin 2 + NAD+ <=> Sirohydrochlorin + NADH + H+ (R03947, EC 1.3.1.76). Catalysed by uroporphyrin-III C-methyltransferase / precorrin-2 dehydrogenase / sirohydrochlorin ferrochelatase: cobA.
8. Sirohydrochlorin => Siroheme. Siroheme + 2 H+ <=> Fe2+ + Sirohydrochlorin (R02864, EC 4.99.1.4). Catalysed by uroporphyrin-III C-methyltransferase / precorrin-2 dehydrogenase / sirohydrochlorin ferrochelatase: cobA.

## Reaction sequence 4
1. Uroporphyrinogen III => Precorrin 2. Reaction R03194 (cobA, AL515_01680), as in step 6 of reaction sequence 3.
2. Precorrin 2 => Sirohydrochlorin. Reaction R03947 (cobA), as in step 7 of reaction sequence 3.
3. Sirohydrochlorin => Cobalt-sirohydrochlorin. Sirohydrochlorin + Cobalt ion <=> Cobalt-sirohydrochlorin + 2 H+ (R05807, EC 4.99.1.3). Catalysed by sirohydrochlorin cobaltochelatase: AL515_10125.
4. Cobalt-sirohydrochlorin => Cobalt-factor III. Cobalt-sirohydrochlorin + S-Adenosyl-L-methionine <=> Cobalt-factor III + S-Adenosyl-L-homocysteine (R05808, EC 2.1.1.151). Catalysed by precorrin-2/cobalt-factor-2 C20-methyltransferase: AL515_10130.
5. Cobalt-factor III => Cobalt-precorrin 4. S-Adenosyl-L-methionine + Cobalt-factor III + Reduced acceptor <=> S-Adenosyl-L-homocysteine + Cobalt-precorrin 4 + Acceptor (R11580, EC 2.1.1.272). Catalysed by precorrin-3B C17-methyltransferase / cobalt-factor III methyltransferase: cobJ (AL515_10115).
6. Cobalt-precorrin 4 => Cobalt-precorrin 5A. Cobalt-precorrin 4 + S-Adenosyl-L-methionine <=> Cobalt-precorrin 5A + S-Adenosyl-L-homocysteine (R05810, EC 2.1.1.271). Catalysed by precorrin-4/cobalt-precorrin-4 C11-methyltransferase: cbiF (AL515_10105).
7. Cobalt-precorrin 5A => Cobalt-precorrin 5B. Cobalt-precorrin 5A + H2O <=> Cobalt-precorrin 5B + Acetaldehyde (R07772, EC 3.7.1.12). Catalysed by cobalt-precorrin 5A hydrolase: cbiG (AL515_10110).
8. Cobalt-precorrin 5B => Cobalt-precorrin 6. Cobalt-precorrin 5B + S-Adenosyl-L-methionine <=> Cobalt-precorrin 6 + S-Adenosyl-L-homocysteine (R07773, EC 2.1.1.195). Catalysed by cobalt-precorrin-5B (C1)-methyltransferase: cbiD (AL515_10090).
9. Cobalt-precorrin 6 => Cobalt-dihydro-precorrin 6. Cobalt-precorrin 6 + NADH + H+ <=> Cobalt-dihydro-precorrin 6 + NAD+ (R05812, EC 1.3.1.106). Catalysed by precorrin-6A/cobalt-precorrin-6A reductase: AL515_10120.
10. Cobalt-dihydro-precorrin 6 => Cobalt-precorrin 7. Cobalt-dihydro-precorrin 6 + S-Adenosyl-L-methionine <=> Cobalt-precorrin 7 + S-Adenosyl-L-homocysteine + CO2 (R07774, EC 2.1.1.196). Catalysed by cobalt-precorrin-6B (C15)-methyltransferase: AL515_10100.
11. Cobalt-precorrin 7 => Cobalt-precorrin 8. Cobalt-precorrin 7 + S-Adenosyl-L-methionine <=> Cobalt-precorrin 8 + S-Adenosyl-L-homocysteine (R07775, EC 2.1.1.289). Catalysed by cobalt-precorrin-7 (C5)-methyltransferase: AL515_10095.
12. Cobalt-precorrin 8 <=> Cobyrinate (R05814, EC 5.4.99.60). Catalysed by precorrin-8X/cobalt-precorrin-8 methylmutase: AL515_10085.
13. Cobyrinate => Cob(II)yrinate a,c diamide. Cobyrinate + 2 L-Glutamine + 2 ATP + 2 H2O <=> Cob(II)yrinate a,c diamide + 2 L-Glutamate + 2 ADP + 2 Orthophosphate (R05815, EC 6.3.5.11). Catalysed by cobyrinic acid a,c-diamide synthase: AL515_10075.

## Reaction sequence 5 (genes listed for only part of it)
1. Uroporphyrinogen III => Precorrin 2. Reaction R03194 (cobA, AL515_01680), as in step 6 of reaction sequence 3.
2. Precorrin 2 => Precorrin 3A. S-Adenosyl-L-methionine + Precorrin 2 <=> S-Adenosyl-L-homocysteine + Precorrin 3A + H+ (R03948, EC 2.1.1.130). Catalysed by precorrin-2/cobalt-factor-2 C20-methyltransferase: AL515_10130.
3. Precorrin 3A => Precorrin 3B. Reaction R05217. No gene is listed for this step.
4. Precorrin 3B => Precorrin 4. S-Adenosyl-L-methionine + Precorrin 3B <=> S-Adenosyl-L-homocysteine + Precorrin 4 (R05180, EC 2.1.1.131). Catalysed by precorrin-3B C17-methyltransferase / cobalt-factor III methyltransferase: cobJ.
5. Precorrin 4 => Precorrin 5. S-Adenosyl-L-methionine + Precorrin 4 <=> S-Adenosyl-L-homocysteine + Precorrin 5 (R05181, EC 2.1.1.133). Catalysed by precorrin-4/cobalt-precorrin-4 C11-methyltransferase: cbiF.
6. Precorrin 5 => Precorrin 6X. Reaction R05219. No gene is listed for this step.
7. Precorrin 6X => Precorrin 6Y. Precorrin 6Y + NADP+ <=> Precorrin 6X + NADPH + H+ (R05150, EC 1.3.1.54). Catalysed by precorrin-6A/cobalt-precorrin-6A reductase: AL515_10120.
8. Precorrin 6Y => Precorrin 8X. Reaction R05149. No gene is listed for this step.
9. Precorrin 8X <=> Hydrogenobyrinate (R05177, EC 5.4.99.61). Catalysed by precorrin-8X/cobalt-precorrin-8 methylmutase: AL515_10085.
10. Hydrogenobyrinate => Hydrogenobyrinate a,c diamide. Hydrogenobyrinate + 2 L-Glutamine + 2 ATP + 2 H2O <=> Hydrogenobyrinate a,c diamide + 2 Orthophosphate + 2 L-Glutamate + 2 ADP (R05224, EC 6.3.5.9). Catalysed by cobyrinic acid a,c-diamide synthase: AL515_10075.
11. Hydrogenobyrinate a,c diamide => Cob(II)yrinate a,c diamide. Reaction R05227. No gene is listed for this step.

## Further reactions
* Coproporphyrin III => Fe-coproporphyrin III. Fe-coproporphyrin III + 2 H+ <=> Coproporphyrin III + Fe2+ (R11329, EC 4.99.1.9). Catalysed by protoporphyrin/coproporphyrin ferrochelatase: AL515_07110.
* Cob(I)yrinate a,c diamide => Adenosyl cobyrinate a,c diamide. Cob(I)yrinate a,c diamide + ATP <=> Adenosyl cobyrinate a,c diamide + Triphosphate (R05220, EC 2.5.1.17). Catalysed by cob(I)alamin adenosyltransferase: AL515_20260; cob(I)alamin adenosyltransferase: cobO.
* Uroporphyrinogen I => Coproporphyrinogen I. Uroporphyrinogen I <=> Coproporphyrinogen I + 4 CO2 (R04972, EC 4.1.1.37). Catalysed by uroporphyrinogen decarboxylase: AL515_02635.
* Fe2+ => Fe3+. Oxygen + 4 Fe2+ + 4 H+ <=> 4 Fe3+ + 2 H2O (R00078, EC 1.16.3.1). Catalysed by bacterioferritin: AL515_21440.
* Heme => Heme O. Heme + H2O + trans,trans-Farnesyl diphosphate <=> Heme O + Diphosphate (R07411, EC 2.5.1.141). Catalysed by heme o synthase: AL515_06850.
* Cob(I)alamin => Cobamide coenzyme. ATP + Cob(I)alamin <=> Triphosphate + Cobamide coenzyme (R01492, EC 2.5.1.154, 2.5.1.17). Catalysed by cob(I)alamin adenosyltransferase: AL515_20260; ethanolamine utilization cobalamin adenosyltransferase: AL515_16780; cob(I)alamin adenosyltransferase: cobO.
* L-Threonine => L-Threonine O-3-phosphate. L-Threonine + ATP <=> L-Threonine O-3-phosphate + ADP (R06531, EC 2.7.1.177). Catalysed by L-threonine kinase: AL515_09960.
* L-Threonine O-3-phosphate => D-1-Aminopropan-2-ol O-phosphate. L-Threonine O-3-phosphate <=> D-1-Aminopropan-2-ol O-phosphate + CO2 (R06530, EC 4.1.1.81). Catalysed by threonine-phosphate decarboxylase: AL515_07845.
* Cobinamide => Adenosyl cobinamide. ATP + Cobinamide <=> Triphosphate + Adenosyl cobinamide (R07268, EC 2.5.1.17). Catalysed by cob(I)alamin adenosyltransferase: AL515_20260; cob(I)alamin adenosyltransferase: cobO.

The pathway described above: Porphyrin metabolism - Citrobacter sp. FDAARGOS_156
KEGG pathway cif00860
Class: Metabolism > Metabolism of cofactors and vitamins

## Modules complete in this genome
* Heme biosynthesis, plants and bacteria, glutamate => heme (M00121)
* Cobalamin biosynthesis, cobyrinate a,c-diamide => cobalamin (M00122)
* Siroheme biosynthesis, glutamyl-tRNA => siroheme (M00846)
